Organism: Bos taurus
Category: Metabolite Pathway / Metabolic

Summary:
A triglyceride (TG, triacylglycerol, TAG, or triacylglyceride) is an ester derived from glycerol and three fatty acids. Triglycerides are the main constituents of body fat in humans and other animals, as well as vegetable fat. They are also present in the blood to enable the bidirectional transference of adipose fat and blood glucose from the liver, and are a major component of human skin oils (Wikipedia). De novo biosynthesis of triglycerides is also known as the phosphatidic acid pathway, and it is mainly associated with the liver and adipose tissue. All membrane-localized enzymes are coloured dark green in the image. First, dihydroxyacetone phosphate (or glycerone phosphate) from glycolysis is used by the cytosolic enzyme glycerol-3-phosphate dehydrogenase [NAD(+)] to synthesize sn-glycerol 3-phosphate. Second, the mitochondrial outer membrane enzyme glycerol-3-phosphate acyltransferase esterifies an acyl-group to the sn-1 position of sn-glycerol 3-phosphate to form 1-acyl-sn-glycerol 3-phosphate (lysophosphatidic acid or LPA). The next three steps are localized to the endoplasmic reticulum membrane. The enzyme 1-acyl-sn-glycerol-3-phosphate acyltransferase converts LPA into phosphatidic acid (1,2-diacyl-sn-glycerol 3-phosphate) by esterifying an acyl-group to the sn-2 position of the glycerol backbone. Next, magnesium-dependent phosphatidate phosphatase catalyzes the conversion of phosphatidic acid into diacylglycerol. Last, the enzyme diacylglycerol O-acyltransferase synthesizes triacylglycerol from diacylglycerol and a fatty acyl-CoA.

Reactions:
1. NADH + Dihydroxyacetone phosphate + Hydrogen Ion => NAD + Glycerol 3-phosphate; enzyme: Glycerol-3-phosphate dehydrogenase [NAD(+)], cytoplasmic (GPD1)
2. Glycerol 3-phosphate + Erucoyl-CoA => Coenzyme A + LPA(22:1(13Z)/0:0); enzyme: Dihydroxyacetone phosphate acyltransferase (GNPAT)
3. Transport: LPA(22:1(13Z)/0:0) [Mitochondrial Outer Membrane] => LPA(22:1(13Z)/0:0) [Endoplasmic Reticulum Membrane]
4. Clupanodonoyl-CoA + LPA(22:1(13Z)/0:0) => Coenzyme A + PA(22:1(13Z)/22:5(7Z,10Z,13Z,16Z,19Z)); enzyme: 1-acyl-sn-glycerol-3-phosphate acyltransferase alpha (AGPAT1)
5. Water + PA(22:1(13Z)/22:5(7Z,10Z,13Z,16Z,19Z)) => DG(22:1(13Z)/22:5(7Z,10Z,13Z,16Z,19Z)/0:0) + Phosphate; enzyme: Lipin 1 (LPIN1)
6. Tetracosanoyl-CoA + DG(22:1(13Z)/22:5(7Z,10Z,13Z,16Z,19Z)/0:0) => Coenzyme A + TG(22:1(13Z)/22:5(7Z,10Z,13Z,16Z,19Z)/24:0); enzyme: Diacylglycerol O-acyltransferase 1 (DGAT1)

Linked pathways:
Glycolysis via Dihydroxyacetone phosphate

Proteins:
Glycerol-3-phosphate dehydrogenase [NAD(+)], cytoplasmic (GPD1, Q5EA88); Dihydroxyacetone phosphate acyltransferase (GNPAT, A4IF87); Lipin 1 (LPIN1, E1BPE8); Diacylglycerol O-acyltransferase 1 (DGAT1, Q8MK44); 1-acyl-sn-glycerol-3-phosphate acyltransferase alpha (AGPAT1, Q95JH2)

Metabolites:
Clupanodonoyl-CoA; Coenzyme A; DG(22:1(13Z)/22:5(7Z,10Z,13Z,16Z,19Z)/0:0); Dihydroxyacetone phosphate; Erucoyl-CoA; Glycerol 3-phosphate; Hydrogen Ion; LPA(22:1(13Z)/0:0); NAD; NADH; PA(22:1(13Z)/22:5(7Z,10Z,13Z,16Z,19Z)); Phosphate; TG(22:1(13Z)/22:5(7Z,10Z,13Z,16Z,19Z)/24:0); Tetracosanoyl-CoA; Water

References:
PMID 8944226, PMID 16305752, PMID 11860120, PMID 19393038, PMID 11827942, PMID 12077321

Pathway: De Novo Triacylglycerol Biosynthesis TG(22:1(13Z)/22:5(7Z,10Z,13Z,16Z,19Z)/24:0) (SMP0077059, PW078075)